histidinebiosynthesis in an organism or community that the file does not name
Subsystem of PlantCoreMetabolism v2.0.0 (cropsinsilico/tissue-specific-FBA-models), a genome-scale metabolic model of an organism or community that the file does not name. It holds 10 reactions.

- 0.1 aATP + 0.2 aPRPP + 0.8 PRPP + 0.9 ATP -> 0.55 PPi + 0.45 bPPI + 0.75 H+ + PHOSPHORIBOSYL-ATP in the plastid. ATPPHOSPHORIBOSYLTRANS-RXN:NIL (EC 2.4.2.17), no gene assigned.
- H2O + PHOSPHORIBOSYL-ATP -> 1.45 H+ + 0.55 PPi + PHOSPHORIBOSYL-AMP + 0.45 bPPI in the plastid. HISTPRATPHYD-RXN:Phosphoribosyl-ATP pyrophosphatase (EC 3.6.1.31), no gene assigned.
- H2O + PHOSPHORIBOSYL-AMP -> PHOSPHORIBOSYL-FORMIMINO-AICAR-P in the plastid. HISTCYCLOHYD-RXN:Phosphoribosyl-AMP cyclohydrolase (EC 3.5.4.19), no gene assigned.
- PHOSPHORIBOSYL-FORMIMINO-AICAR-P -> PHOSPHORIBULOSYL-FORMIMINO-AICAR-P in the plastid. PRIBFAICARPISOM-RXN:N-(5'-phospho-D-ribosylformimino)-5-amino-1-(5''-phosphoribosyl)-4- imidazole carboxamide isomerase (EC 5.3.1.16), no gene assigned.
- L-Glutamine + PHOSPHORIBULOSYL-FORMIMINO-AICAR-P -> L-Glutamate + AICAR + H+ + D-ERYTHRO-IMIDAZOLE-GLYCEROL-P in the plastid. GLUTAMIDOTRANS-RXN:NIL (EC 2.4.2.-), no gene assigned.
- D-ERYTHRO-IMIDAZOLE-GLYCEROL-P -> IMIDAZOLE-ACETOL-P + H2O in the plastid. IMIDPHOSDEHYD-RXN:Imidazoleglycerol-phosphate dehydratase (EC 4.2.1.19), no gene assigned.
- IMIDAZOLE-ACETOL-P + L-Glutamate -> L-HISTIDINOL-P + 2-KETOGLUTARATE in the plastid. HISTAMINOTRANS-RXN:Histidinol-phosphate aminotransferase (EC 2.6.1.9), no gene assigned.
- L-HISTIDINOL-P + H2O -> L-Histidinol + Pi in the plastid. HISTIDPHOS-RXN:Histidinol-phosphatase (EC 3.1.3.15), no gene assigned.
- NAD + L-Histidinol -> 0.65 bHISTIDINAL + 1.35 H+ + 0.35 L-Histidinal + NADH in the plastid. HISTOLDEHYD-RXN:Histidinol dehydrogenase (EC 1.1.1.23), no gene assigned.
- H2O + 0.65 bHISTIDINAL + 0.35 L-Histidinal + NAD -> NADH + 1.65 H+ + L-Histidine in the plastid. HISTALDEHYD-RXN:Histidinol dehydrogenase (EC 1.1.1.23), no gene assigned.